Cardiolipin Biosynthesis CL(a-13:0/i-15:0/i-12:0/i-21:0) (SMP0046345, PW047251)

Organism: Homo sapiens
Category: Disease

Description:
Cardiolipin (CL) is an important component of the inner mitochondrial membrane where it constitutes about 20% of the total lipid composition. It is essential for the optimal function of numerous enzymes that are involved in mitochondrial energy metabolism. (Wikipedia) Cardiolipin biosynthesis occurs mainly in the mitochondria, but there also exists an alternative synthesis route for CDP-diacylglycerol that takes place in the endoplasmic reticulum. This second route may supplement this pathway. All membrane-localized enzymes are coloured dark green in the image. First, dihydroxyacetone phosphate (or glycerone phosphate) from glycolysis is used by the cytosolic enzyme glycerol-3-phosphate dehydrogenase [NAD(+)] to synthesize sn-glycerol 3-phosphate. Second, the mitochondrial outer membrane enzyme glycerol-3-phosphate acyltransferase esterifies an acyl-group to the sn-1 position of sn-glycerol 3-phosphate to form 1-acyl-sn-glycerol 3-phosphate (lysophosphatidic acid or LPA). Third, the enzyme 1-acyl-sn-glycerol-3-phosphate acyltransferase converts LPA into phosphatidic acid (PA or 1,2-diacyl-sn-glycerol 3-phosphate) by esterifying an acyl-group to the sn-2 position of the glycerol backbone. PA is then transferred to the inner mitochondrial membrane to continue cardiolipin synthesis. Fourth, magnesium-dependent phosphatidate cytidylyltransferase catalyzes the conversion of PA into CDP-diacylglycerol. Fifth, CDP-diacylglycerol--glycerol-3-phosphate 3-phosphatidyltransferase synthesizes phosphatidylglycerophosphate (PGP). Sixth, phosphatidylglycerophosphatase and protein-tyrosine phosphatase dephosphorylates PGP to form phosphatidylglycerol (PG). Last, cardiolipin synthase catalyzes the synthesis of cardiolipin by transferring a phosphatidyl group from a second CDP-diacylglycerol to PG. It requires a divalent metal cation cofactor. Newly synthesized cardiolipins undergo remodeling, a process carried out by the enzyme tafazzin. A mutated tafazzin gene disrupts this post-synthetic remodeling and causes Barth syndrome (BTHS), an X-linked human disease (PMID: 16973164). BTHS patients seem to lack acyl specificity and consequently, many potential cardiolipin species can exist (PMID: 16226238).

Reactions and transport:
1. NADH + Dihydroxyacetone phosphate + Hydrogen Ion => NAD + Glycerol 3-phosphate; catalysed by Glycerol-3-phosphate dehydrogenase [NAD(+)], cytoplasmic (GPD1)
2. Anteisotridecanoyl-CoA + Glycerol 3-phosphate => Coenzyme A + LPA(a-13:0/0:0); catalysed by Glycerol-3-phosphate acyltransferase 1, mitochondrial (GPAM)
3. Isopentadecanoyl-CoA + LPA(a-13:0/0:0) => Coenzyme A + PA(a-13:0/i-15:0); catalysed by 1-acyl-sn-glycerol-3-phosphate acyltransferase epsilon (AGPAT5)
4. Cytidine triphosphate + PA(a-13:0/i-15:0) => CDP-DG(a-13:0/i-15:0) + Pyrophosphate; catalysed by Phosphatidate cytidylyltransferase 2 (CDS2); EC 2.7.7.41
5. CDP-DG(a-13:0/i-15:0) + Glycerol 3-phosphate => Cytidine monophosphate + PGP(a-13:0/i-15:0); catalysed by CDP-diacylglycerol--glycerol-3-phosphate 3-phosphatidyltransferase, mitochondrial (PGS1); EC 2.7.8.5
6. Water + PGP(a-13:0/i-15:0) => PG(a-13:0/i-15:0) + Phosphate; catalysed by Phosphatidylglycerophosphatase and protein-tyrosine phosphatase 1 (PTPMT1)
7. CDP-DG(i-12:0/i-21:0) + PG(a-13:0/i-15:0) => Cytidine monophosphate + CL(a-13:0/i-15:0/i-12:0/i-21:0); catalysed by Cardiolipin synthase (CRLS1)

Linked pathways:
Glycolysis via Dihydroxyacetone phosphate

Proteins:
Phosphatidate cytidylyltransferase 2 (CDS2, O95674); Cardiolipin synthase (CRLS1, Q9UJA2); CDP-diacylglycerol--glycerol-3-phosphate 3-phosphatidyltransferase, mitochondrial (PGS1, Q32NB8); Glycerol-3-phosphate acyltransferase 1, mitochondrial (GPAM, Q9HCL2); Glycerol-3-phosphate dehydrogenase [NAD(+)], cytoplasmic (GPD1, P21695); Phosphatidylglycerophosphatase and protein-tyrosine phosphatase 1 (PTPMT1, Q8WUK0); 1-acyl-sn-glycerol-3-phosphate acyltransferase epsilon (AGPAT5, Q9NUQ2)

Metabolites:
Anteisotridecanoyl-CoA; CDP-DG(a-13:0/i-15:0); CDP-DG(i-12:0/i-21:0); CL(a-13:0/i-15:0/i-12:0/i-21:0); Coenzyme A; Cytidine monophosphate; Cytidine triphosphate; Dihydroxyacetone phosphate; Glycerol 3-phosphate; Hydrogen Ion; Isopentadecanoyl-CoA; LPA(a-13:0/0:0); NAD; NADH; PA(a-13:0/i-15:0); PG(a-13:0/i-15:0); PGP(a-13:0/i-15:0); Phosphate; Pyrophosphate; Water

References:
PMID 16678169, PMID 21173190, PMID 22409430, PMID 18238778, PMID 16460752, PMID 24549054, PMID 7772607, PMID 14702039, PMID 17974005